One subsystem of Nostoc_sp__PCC_7120_net_KBase_model (jackmeersman/ComputationalBiologyResearch), a genome-scale metabolic model of Nostoc sp. PCC 7120 = FACHB-418: 8 reactions and 7 genes.
The model file names no subsystems; reactions are grouped by the subsystem or pathway that their identifiers have in BiGG, VMH, KEGG or MetaCyc, so a group may be only a fragment of its pathway.

1. Hydorogen-peroxide:hydrogen-peroxide oxidoreductase, EC 1.11.1.21, 1.11.1.6
   4 O2 + 2 3-Hydroxyanthranilate <-> 2 H2O2 + 2 H+ + 2 O2- + Cinnavalininate  (cytosol_0)
   Genes: kb|g.74.peg.965

2. 5-Hydroxykynurenamine decarboxy-lyase, EC 4.1.1.28
   CO2 + 5-Hydroxykynurenamine <-> H+ + 5-Hydroxykynurenine  (cytosol_0)
   Genes: kb|g.74.peg.103 or kb|g.74.peg.3038 or kb|g.74.peg.5231

3. L-Tryptophan decarboxy-lyase, EC 4.1.1.105, 4.1.1.28
   L-Tryptophan + H+ -> CO2 + Tryptamine  (cytosol_0)
   Genes: kb|g.74.peg.5231 or kb|g.74.peg.3038 or kb|g.74.peg.103

4. rxn03366, EC 1.2.1.-
   H2O + NADP + 5-(2'-Formylethyl)-4,6-dihydroxypicolinate <-> NADPH + 2 H+ + 5-(2'-Carboxyethyl)-4,6-dihydroxypicolinate  (cytosol_0)
   Genes: kb|g.74.peg.3767

5. rxn03365, EC 1.2.1.-
   H2O + NAD + 5-(2'-Formylethyl)-4,6-dihydroxypicolinate <-> NADH + 2 H+ + 5-(2'-Carboxyethyl)-4,6-dihydroxypicolinate  (cytosol_0)
   Genes: kb|g.74.peg.3767

6. N-Formyl-L-kynurenine amidohydrolase, EC 3.5.1.9
   H2O + N-Formylkynurenine <-> Formate + H+ + L-Kynurenine  (cytosol_0)
   Genes: kb|g.74.peg.3723

7. L-Kynurenine,NADPH:oxygen oxidoreductase (3-hydroxylating), EC 1.14.13.9
   NADPH + O2 + H+ + L-Kynurenine -> H2O + NADP + 3-Hydroxy-L-kynurenine  (cytosol_0)
   Genes: kb|g.74.peg.4538

8. 5-Hydroxy-L-tryptophan decarboxy-lyase, EC 4.1.1.28
   H+ + 5-Hydroxy-L-tryptophan <-> CO2 + Serotonin  (cytosol_0)
   Genes: kb|g.74.peg.5231 or kb|g.74.peg.3038 or kb|g.74.peg.103

Subsystem: Tryptophan metabolism